One subsystem of AGORA 1.03 Prevotella disiens JCM 6334 = ATCC 29426, a genome-scale metabolic model of Prevotella disiens JCM 6334 = ATCC 29426: 88 reactions and 10 genes.

reaction | equation | compartment | EC | gene rule | PMID
1-tetradecanoyl-sn-glycerol 3-phosphate O-acyltransferase (n-C12:0) | 1-acyl-sn-glycerol 3-phosphate(2-) + Dodecanoyl-ACP (n-C12:0ACP) -> acyl carrier protein + 1,2-didodecanoyl-sn-glycerol 3-phosphate | cytosol | 2.3.1.51 | g.208292.CDS.1839 | -
2-methylbutanoyl-CoA[acyl-carrier-protein] transferase | 2-methylbutanoyl-CoA(4-) + acyl carrier protein <-> 2-methylbutanoyl-ACP,2-methylbutyryl-ACP + CoA | cytosol | - | g.208292.CDS.673 | -
14-methyl-hexa-decanoyl-ACP[acyl-carrier-protein] transferase | 14-methyl-hexa-decanoyl-ACP + CoA <-> acyl carrier protein + fa12coa,Anteiso-C17:0 CoA Anteisoheptadecanoyl-CoA | cytosol | - | g.208292.CDS.673 | -
12-methyl-tetra-decanoyl-ACP[acyl-carrier-protein] transferase | 12-methyl-tetra-decanoyl-ACP + CoA <-> acyl carrier protein + fa4coa,Anteiso-C15:0 CoA Anteisopentadecanoyl-CoA | cytosol | - | g.208292.CDS.673 | -
2-methylpropionyl-CoA[acyl-carrier-protein] transferase | acyl carrier protein + isobutyryl-CoA(4-) <-> 2-methylpropionyl-ACP,isobutyryl-ACP + CoA | cytosol | - | g.208292.CDS.673 | -
14-methyl-pentadecanoyl-ACP[acyl-carrier-protein] transferase | 14-methyl-pentadecanoyl-ACP + CoA <-> acyl carrier protein + fa6coa,Iso-C16:0 CoA Isohexadecanoyl-CoA | cytosol | - | g.208292.CDS.673 | -
15-methyl-hexa-decanoyl-ACP[acyl-carrier-protein] transferase | 15-methyl-hexa-decanoyl-ACP + CoA <-> acyl carrier protein + fa11coa, Iso-C17:0 CoA Isoheptadecanoyl-CoA | cytosol | - | g.208292.CDS.673 | -
13-methyl-tetra-decanoyl-ACP[acyl-carrier-protein] transferase | 13-methyl-tetra-decanoyl-ACP + CoA <-> acyl carrier protein + fa3coa,Iso-C15:0 CoA Isopentadecanoyl-CoA | cytosol | - | g.208292.CDS.673 | -
12-methyl-tridecanoyl-ACP[acyl-carrier-protein] transferase | 12-methyl-tridecanoyl-ACP + CoA <-> acyl carrier protein + fa1coa,Iso-C14:0 CoA Isotetradecanoyl-CoA | cytosol | - | g.208292.CDS.673 | -
3-methylbutanoyl-CoA[acyl-carrier-protein] transferase | acyl carrier protein + Isovaleryl-CoA <-> 3-methylbutanoyl-ACP,isovaleryl-ACP + CoA | cytosol | - | g.208292.CDS.673 | -
hexadecanoyl-ACP[acyl-carrier-protein] transferase | CoA + Palmitoyl-ACP (n-C16:0ACP) <-> acyl carrier protein + Palmitoyl-CoA (n-C16:0CoA) | cytosol | - | g.208292.CDS.673 | -
stearyl-ACP[acyl-carrier-protein] transferase | CoA + Octadecanoyl-ACP (n-C18:0ACP) <-> acyl carrier protein + Stearoyl-CoA (n-C18:0CoA) | cytosol | - | g.208292.CDS.673 | -
tetradecanoyl-ACP[acyl-carrier-protein] transferase | CoA + Myristoyl-ACP (n-C14:0ACP) <-> acyl carrier protein + Tetradecanoyl-CoA (n-C14:0CoA) | cytosol | - | g.208292.CDS.673 | -
myristoyl-1-acylglycerol-3-phosphate O-acyltransferase | 1-tetradecanoyl-sn-glycerol 3-phosphate + Tetradecanoyl-CoA (n-C14:0CoA) -> CoA + 1,2-ditetradecanoyl-sn-glycerol 3-phosphate | cytosol | - | g.208292.CDS.1839 | -
CDP-diacylglycerol synthetase (n-C14:0) | CTP + H+ + 1,2-ditetradecanoyl-sn-glycerol 3-phosphate -> CDP-1,2-ditetradecanoylglycerol + Diphosphate | cytosol | 2.7.7.41 | g.208292.CDS.37 | -
Phosphatidylserine syntase (n-C14:0) | CDP-1,2-ditetradecanoylglycerol + L-serine -> CMP + H+ + phosphatidylserine (ditetradecanoyl, n-C14:0) | cytosol | - | g.208292.CDS.988 | -
Phosphatidylserine decarboxylase (n-C14:0) | H+ + phosphatidylserine (ditetradecanoyl, n-C14:0) -> CO2 + phosphatidylethanolamine (ditetradecanoyl, n-C14:0) | cytosol | - | g.208292.CDS.598 | -
stearoyl-1-acylglycerol-3-phosphate O-acyltransferase | 1-octadecanoyl-sn-glycerol 3-phosphate + Stearoyl-CoA (n-C18:0CoA) -> CoA + 1,2-dioctadecanoyl-sn-glycerol 3-phosphate | cytosol | - | g.208292.CDS.1839 | -
cardiolipin hydrolase periplasm n C18 0 | H+ + 1,2-dioctadecanoyl-sn-glycerol 3-phosphate + Phosphatidylglycerol (dioctadecanoyl, n-C18:0) -> cardiolipin (tetraoctadecanoyl, n-C18:0) + H2O | cytosol | - | unknown gene | -
stearoyl-cardiolipin synthase | 2 Phosphatidylglycerol (dioctadecanoyl, n-C18:0) <-> cardiolipin (tetraoctadecanoyl, n-C18:0) + Glycerol | cytosol | - | g.208292.CDS.708 or g.208292.CDS.531 | -
myristoyl-cardiolipin synthase | 2 Phosphatidylglycerol (ditetradecanoyl, n-C14:0) <-> cardiolipin (tetratetradecanoyl, n-C14:0) + Glycerol | cytosol | - | g.208292.CDS.708 or g.208292.CDS.531 | -
palmitoyl-cardiolipin synthase | 2 Phosphatidylglycerol (dihexadecanoyl, n-C16:0) <-> cardiolipin (tetrahexadecanoyl, n-C16:0) + Glycerol | cytosol | - | g.208292.CDS.531 or g.208292.CDS.708 | -
anteisopentadecanoyl-cardiolipin synthase | 2 Phosphatidylglycerol (12-methyl-tetradecanoyl, anteiso-C15) <-> cardiolipin (12-methyl-tetradecanoyl, anteiso-C15) + Glycerol | cytosol | - | g.208292.CDS.531 or g.208292.CDS.708 | -
anteisoheptadecanoyl-cardiolipin synthase | 2 Phosphatidylglycerol (14-methyl-hexadecanoyl, anteiso-C17) <-> cardiolipin (14-methyl-hexadecanoyl, anteiso-C17) + Glycerol | cytosol | - | g.208292.CDS.708 or g.208292.CDS.531 | -
isotetradecanoyl-cardiolipin synthase | 2 Phosphatidylglycerol (12-methyltridecanoyl, iso-C14) <-> cardiolipin (12-methyl-tridecanoyl, iso-C14) + Glycerol | cytosol | - | g.208292.CDS.708 or g.208292.CDS.531 | -
isopentadecanoyl-cardiolipin synthase | 2 Phosphatidylglycerol (13-methyltetradecanoyl, iso-C15) <-> cardiolipin (13-methyl-tetradecanoyl, iso-C15) + Glycerol | cytosol | - | g.208292.CDS.531 or g.208292.CDS.708 | -
isohexadecanoyl-cardiolipin synthase | 2 Phosphatidylglycerol (14-methylpentadecanoyl, iso-C16) <-> cardiolipin (14-methyl-pentadecanoyl, iso-C16) + Glycerol | cytosol | - | g.208292.CDS.531 or g.208292.CDS.708 | -
isoheptadecanoyl-cardiolipin synthase | 2 Phosphatidylglycerol (15-methyl-hexadecanoyl, iso-C17) <-> cardiolipin (15-methyl-hexadecanoyl, iso-C17) + Glycerol | cytosol | - | g.208292.CDS.708 or g.208292.CDS.531 | -
CDP-diacylglycerol synthetase (n-C18:0) | CTP + H+ + 1,2-dioctadecanoyl-sn-glycerol 3-phosphate -> CDP-1,2-dioctadecanoylglycerol + Diphosphate | cytosol | 2.7.7.41 | g.208292.CDS.37 | -
Phosphatidylserine syntase (n-C18:0) | CDP-1,2-dioctadecanoylglycerol + L-serine -> CMP + H+ + phosphatidylserine (dioctadecanoyl, n-C18:0) | cytosol | 2.7.8.8 | g.208292.CDS.988 | -
Phosphatidylserine decarboxylase (n-C18:0) | H+ + phosphatidylserine (dioctadecanoyl, n-C18:0) -> CO2 + phosphatidylethanolamine (dioctadecanoyl, n-C18:0) | cytosol | 4.1.1.65 | g.208292.CDS.598 | -
palmitoyl-1-acylglycerol-3-phosphate O-acyltransferase | 1-hexadecanoyl-sn-glycerol 3-phosphate + Palmitoyl-CoA (n-C16:0CoA) -> CoA + 1,2-dihexadecanoyl-sn-glycerol 3-phosphate | cytosol | - | g.208292.CDS.1839 | -
CDP-diacylglycerol synthetase (n-C16:0) | CTP + H+ + 1,2-dihexadecanoyl-sn-glycerol 3-phosphate -> CDP-1,2-dihexadecanoylglycerol + Diphosphate | cytosol | 2.7.7.41 | g.208292.CDS.37 | -
Phosphatidylserine syntase (n-C16:0) | CDP-1,2-dihexadecanoylglycerol + L-serine -> CMP + H+ + phosphatidylserine (dihexadecanoyl, n-C16:0) | cytosol | 2.7.8.8 | g.208292.CDS.988 | -
Phosphatidylserine decarboxylase (n-C16:0) | H+ + phosphatidylserine (dihexadecanoyl, n-C16:0) -> CO2 + phosphatidylethanolamine (dihexadecanoyl, n-C16:0) | cytosol | 4.1.1.65 | g.208292.CDS.598 | -
isotetradecanoyl-1-acylglycerol-3-phosphate O-acyltransferase | 1-isotetradecanoyl-sn-glycerol 3-phosphate (12-methyl-tridecanoyl, iso-C14) + fa1coa,Iso-C14:0 CoA Isotetradecanoyl-CoA -> CoA + H+ + 1,2-diisotetradecanoyl-sn-glycerol 3-phosphate (12-methyl-tridecanoyl, iso-C14) | cytosol | - | g.208292.CDS.1839 | -
isotetradecanoyl-phosphatidate cytidylyltransferase | CTP + H+ + 1,2-diisotetradecanoyl-sn-glycerol 3-phosphate (12-methyl-tridecanoyl, iso-C14) -> CDP-1,2-diisotetradecanoylglycerol (12-methyl-tridecanoyl, iso-C14) + Diphosphate | cytosol | - | g.208292.CDS.37 | -
isotetradecanoyl-CDPdiacylglycerol-serine O-phosphatidyltransferase | CDP-1,2-diisotetradecanoylglycerol (12-methyl-tridecanoyl, iso-C14) + L-serine -> CMP + H+ + Phosphatidylserine (12-methyl-tridecanoyl, iso-C14) | cytosol | - | g.208292.CDS.988 | -
isotetradecanoyl-phosphatidylserine decarboxylase | H+ + Phosphatidylserine (12-methyl-tridecanoyl, iso-C14) -> CO2 + Phosphatidylethanolamine (12-methyl-tridecanoyl, iso-C14) | cytosol | - | g.208292.CDS.598 | -
isopentadecanoyl-1-acylglycerol-3-phosphate O-acyltransferase | 1-isopentadecanoyl-sn-glycerol 3-phosphate (13-methyl-tetradecanoyl, iso-C15) + fa3coa,Iso-C15:0 CoA Isopentadecanoyl-CoA -> CoA + H+ + 1,2-diisopentadecanoyl-sn-glycerol 3-phosphate (13-methyl-tetradecanoyl, iso-C15) | cytosol | - | g.208292.CDS.1839 | -
isopentadecanoyl-phosphatidate cytidylyltransferase | CTP + H+ + 1,2-diisopentadecanoyl-sn-glycerol 3-phosphate (13-methyl-tetradecanoyl, iso-C15) -> CDP-1,2-diisopentadecanoylglycerol (13-methyl-tetradecanoyl, iso-C15) + Diphosphate | cytosol | - | g.208292.CDS.37 | -
isopentadecanoyl-CDPdiacylglycerol-serine O-phosphatidyltransferase | CDP-1,2-diisopentadecanoylglycerol (13-methyl-tetradecanoyl, iso-C15) + L-serine -> CMP + H+ + Phosphatidylserine (13-methyl-tetradecanoyl, iso-C15) | cytosol | - | g.208292.CDS.988 | -
isopentadecanoyl-phosphatidylserine decarboxylase | H+ + Phosphatidylserine (13-methyl-tetradecanoyl, iso-C15) -> CO2 + Phosphatidylethanolamine (13-methyl-tetradecanoyl, iso-C15) | cytosol | - | g.208292.CDS.598 | -
isoheptadecanoyl-1-acylglycerol-3-phosphate O-acyltransferase | 1-isoheptadecanoyl-sn-glycerol 3-phosphate (15-methyl-hexadecanoyl, iso-C17) + fa11coa, Iso-C17:0 CoA Isoheptadecanoyl-CoA -> CoA + 1,2-diisoheptadecanoyl-sn-glycerol 3-phosphate (15-methyl-hexadecanoyl, iso-C17) | cytosol | - | g.208292.CDS.1839 | -
isoheptadecanoyl-phosphatidate cytidylyltransferase | CTP + H+ + 1,2-diisoheptadecanoyl-sn-glycerol 3-phosphate (15-methyl-hexadecanoyl, iso-C17) -> CDP-1,2-diisoheptadecanoylglycerol (15-methyl-hexadecanoyl, iso-C17) + Diphosphate | cytosol | - | g.208292.CDS.37 | -
isoheptadecanoyl-CDPdiacylglycerolsn-glycerol-3-phosphate 3-phosphatidyltransferase | CDP-1,2-diisoheptadecanoylglycerol (15-methyl-hexadecanoyl, iso-C17) + Glycerol 3-phosphate -> CMP + H+ + Phosphatidylglycerophosphate (15-methyl-hexadecanoyl, iso-C17) | cytosol | - | unknown gene | -
isoheptadecanoyl-Phosphatidylglycerophosphate phosphohydrolase | H2O + Phosphatidylglycerophosphate (15-methyl-hexadecanoyl, iso-C17) -> Phosphatidylglycerol (15-methyl-hexadecanoyl, iso-C17) + phosphate | cytosol | - | unknown gene | -
isoheptadecanoyl-CDPdiacylglycerol-serine O-phosphatidyltransferase | CDP-1,2-diisoheptadecanoylglycerol (15-methyl-hexadecanoyl, iso-C17) + L-serine -> CMP + H+ + Phosphatidylserine (15-methyl-hexadecanoyl, iso-C17) | cytosol | - | g.208292.CDS.988 | -
isoheptadecanoyl-phosphatidylserine decarboxylase | H+ + Phosphatidylserine (15-methyl-hexadecanoyl, iso-C17) -> CO2 + Phosphatidylethanolamine (15-methyl-hexadecanoyl, iso-C17) | cytosol | - | g.208292.CDS.598 | -
isoheptadecanoyl-glycerol-3-phosphate O-acyltransferase | Glycerol 3-phosphate + fa11coa, Iso-C17:0 CoA Isoheptadecanoyl-CoA -> 1-isoheptadecanoyl-sn-glycerol 3-phosphate (15-methyl-hexadecanoyl, iso-C17) + CoA | cytosol | - | unknown gene | -
isohexadecanoyl-1-acylglycerol-3-phosphate O-acyltransferase | 1-isohexadecanoyl-sn-glycerol 3-phosphate (14-methyl-pentadecanoyl, iso-C16) + fa6coa,Iso-C16:0 CoA Isohexadecanoyl-CoA -> CoA + H+ + 1,2-diisohexadecanoyl-sn-glycerol 3-phosphate (14-methyl-pentadecanoyl, iso-C16) | cytosol | - | g.208292.CDS.1839 | -
isohexadecanoyl-phosphatidate cytidylyltransferase | CTP + H+ + 1,2-diisohexadecanoyl-sn-glycerol 3-phosphate (14-methyl-pentadecanoyl, iso-C16) -> CDP-1,2-diisohexadecanoylglycerol (14-methyl-pentadecanoyl, iso-C16) + Diphosphate | cytosol | - | g.208292.CDS.37 | -
isohexadecanoyl-CDPdiacylglycerol-serine O-phosphatidyltransferase | CDP-1,2-diisohexadecanoylglycerol (14-methyl-pentadecanoyl, iso-C16) + L-serine -> CMP + H+ + Phosphatidylserine (14-methyl-pentadecanoyl, iso-C16) | cytosol | - | g.208292.CDS.988 | -
isohexadecanoyl-phosphatidylserine decarboxylase | H+ + Phosphatidylserine (14-methyl-pentadecanoyl, iso-C16) -> CO2 + Phosphatidylethanolamine (14-methyl-pentadecanoyl, iso-C16) | cytosol | - | g.208292.CDS.598 | -
anteisopentadecanoyl-1-acylglycerol-3-phosphate O-acyltransferase | 1-anteisopentadecanoyl-sn-glycerol 3-phosphate (12-methyl-tetradecanoyl, anteiso-C15) + fa4coa,Anteiso-C15:0 CoA Anteisopentadecanoyl-CoA -> CoA + H+ + 1,2-dianteisopentadecanoyl-sn-glycerol 3-phosphate (12-methyl-tetradecanoyl, anteiso-C15) | cytosol | - | g.208292.CDS.1839 | -
anteisopentadecanoyl-phosphatidate cytidylyltransferase | CTP + H+ + 1,2-dianteisopentadecanoyl-sn-glycerol 3-phosphate (12-methyl-tetradecanoyl, anteiso-C15) -> CDP-1,2-dianteisopentadecanoylglycerol (12-methyl-tetradecanoyl, anteiso-C15) + Diphosphate | cytosol | - | g.208292.CDS.37 | -
anteisopentadecanoyl-CDPdiacylglycerol-serine O-phosphatidyltransferase | CDP-1,2-dianteisopentadecanoylglycerol (12-methyl-tetradecanoyl, anteiso-C15) + L-serine -> CMP + H+ + Phosphatidylserine (12-methyl-tetradecanoyl, anteiso-C15) | cytosol | - | g.208292.CDS.988 | -
anteisopentadecanoyl-phosphatidylserine decarboxylase | H+ + Phosphatidylserine (12-methyl-tetradecanoyl, anteiso-C15) -> CO2 + Phosphatidylethanolamine (12-methyl-tetradecanoyl, anteiso-C15) | cytosol | - | g.208292.CDS.598 | -
anteisoheptadecanoyl-1-acylglycerol-3-phosphate O-acyltransferase | 1-anteisoheptadecanoyl-sn-glycerol 3-phosphate (14-methyl-hexadecanoyl, anteiso-C17) + fa12coa,Anteiso-C17:0 CoA Anteisoheptadecanoyl-CoA -> CoA + 1,2-dianteisoheptadecanoyl-sn-glycerol 3-phosphate (14-methyl-hexadecanoyl, anteiso-C17) | cytosol | - | g.208292.CDS.1839 | -
anteisoheptadecanoyl-phosphatidate cytidylyltransferase | CTP + H+ + 1,2-dianteisoheptadecanoyl-sn-glycerol 3-phosphate (14-methyl-hexadecanoyl, anteiso-C17) -> CDP-1,2-dianteisoheptadecanoylglycerol (14-methyl-hexadecanoyl, anteiso-C17) + Diphosphate | cytosol | - | g.208292.CDS.37 | -
anteisoheptadecanoyl-CDPdiacylglycerolsn-glycerol-3-phosphate 3-phosphatidyltransferase | CDP-1,2-dianteisoheptadecanoylglycerol (14-methyl-hexadecanoyl, anteiso-C17) + Glycerol 3-phosphate -> CMP + H+ + Phosphatidylglycerophosphate (14-methyl-hexadecanoyl, anteiso-C17) | cytosol | - | unknown gene | -
anteisoheptadecanoyl-Phosphatidylglycerophosphate phosphohydrolase | H2O + Phosphatidylglycerophosphate (14-methyl-hexadecanoyl, anteiso-C17) -> Phosphatidylglycerol (14-methyl-hexadecanoyl, anteiso-C17) + phosphate | cytosol | - | unknown gene | -
anteisoheptadecanoyl-CDPdiacylglycerol-serine O-phosphatidyltransferase | CDP-1,2-dianteisoheptadecanoylglycerol (14-methyl-hexadecanoyl, anteiso-C17) + L-serine -> CMP + H+ + Phosphatidylserine (14-methyl-hexadecanoyl, anteiso-C17) | cytosol | - | g.208292.CDS.988 | -
anteisoheptadecanoyl-phosphatidylserine decarboxylase | H+ + Phosphatidylserine (14-methyl-hexadecanoyl, anteiso-C17) -> CO2 + Phosphatidylethanolamine (14-methyl-hexadecanoyl, anteiso-C17) | cytosol | - | g.208292.CDS.598 | -
anteisoheptadecanoyl-glycerol-3-phosphate O-acyltransferase | fa12coa,Anteiso-C17:0 CoA Anteisoheptadecanoyl-CoA + Glycerol 3-phosphate -> 1-anteisoheptadecanoyl-sn-glycerol 3-phosphate (14-methyl-hexadecanoyl, anteiso-C17) + CoA | cytosol | - | unknown gene | -
CDP-diacylglycerol synthetase (n-C12:0) | CTP + H+ + 1,2-didodecanoyl-sn-glycerol 3-phosphate -> CDP-1,2-didodecanoylglycerol + Diphosphate | cytosol | 2.7.7.41 | g.208292.CDS.37 | -
Phosphatidylserine syntase (n-C12:0) | CDP-1,2-didodecanoylglycerol + L-serine -> CMP + H+ + phosphatidylserine (didodecanoyl, n-C12:0) | cytosol | 2.7.8.8 | g.208292.CDS.988 | -
Phosphatidylserine decarboxylase (n-C12:0) | H+ + phosphatidylserine (didodecanoyl, n-C12:0) -> CO2 + phosphatidylethanolamine (didodecanoyl, n-C12:0) | cytosol | 4.1.1.65 | g.208292.CDS.598 | -
1-tetradec-7-enoyl-sn-glycerol 3-phosphate O-acyltransferase (n-C14:1) | 1-tetradec-7-enoyl-sn-glycerol 3-phosphate + cis-tetradec-7-enoyl-[acyl-carrier protein] (n-C14:1) -> acyl carrier protein + 1,2-ditetradec-7-enoyl-sn-glycerol 3-phosphate | cytosol | 2.3.1.51 | g.208292.CDS.1839 | -
CDP-diacylglycerol synthetase (n-C14:1) | CTP + H+ + 1,2-ditetradec-7-enoyl-sn-glycerol 3-phosphate -> CDP-1,2-ditetradec-7-enoylglycerol + Diphosphate | cytosol | 2.7.7.41 | g.208292.CDS.37 | -
Phosphatidylserine syntase (n-C14:1) | CDP-1,2-ditetradec-7-enoylglycerol + L-serine -> CMP + H+ + phosphatidylserine (ditetradec-7-enoyl, n-C14:1) | cytosol | - | g.208292.CDS.988 | -
Phosphatidylserine decarboxylase (n-C14:1) | H+ + phosphatidylserine (ditetradec-7-enoyl, n-C14:1) -> CO2 + phosphatidylethanolamine (ditetradec-7-enoyl, n-C14:1) | cytosol | - | g.208292.CDS.598 | -
1-hexadecanoyl-sn-glycerol 3-phosphate O-acyltransferase (n-C16:0) | 1-hexadecanoyl-sn-glycerol 3-phosphate + Palmitoyl-ACP (n-C16:0ACP) -> acyl carrier protein + 1,2-dihexadecanoyl-sn-glycerol 3-phosphate | cytosol | 2.3.1.51 | g.208292.CDS.1839 | -
1-hexadec-7-enoyl-sn-glycerol 3-phosphate O-acyltransferase (n-C16:1) | 1-hexadec-9-enoyl-sn-glycerol 3-phosphate + cis-hexadec-9-enoyl-[acyl-carrier protein] (n-C16:1) -> acyl carrier protein + 1,2-dihexadec-9-enoyl-sn-glycerol 3-phosphate | cytosol | 2.3.1.51 | g.208292.CDS.1839 | -
CDP-diacylglycerol synthetase (n-C16:1) | CTP + H+ + 1,2-dihexadec-9-enoyl-sn-glycerol 3-phosphate -> CDP-1,2-dihexadec-9-enoylglycerol + Diphosphate | cytosol | 2.7.7.41 | g.208292.CDS.37 | -
Phosphatidylserine syntase (n-C16:1) | CDP-1,2-dihexadec-9-enoylglycerol + L-serine -> CMP + H+ + phosphatidylserine (dihexadec-9-enoyl, n-C16:1) | cytosol | 2.7.8.8 | g.208292.CDS.988 | -
Phosphatidylserine decarboxylase (n-C16:1) | H+ + phosphatidylserine (dihexadec-9-enoyl, n-C16:1) -> CO2 + phosphatidylethanolamine (dihexadec-9enoyl, n-C16:1) | cytosol | 4.1.1.65 | g.208292.CDS.598 | -
1-octadecanoyl-sn-glycerol 3-phosphate O-acyltransferase (n-C18:0) | 1-octadecanoyl-sn-glycerol 3-phosphate + Octadecanoyl-ACP (n-C18:0ACP) -> acyl carrier protein + 1,2-dioctadecanoyl-sn-glycerol 3-phosphate | cytosol | 2.3.1.51 | g.208292.CDS.1839 | -
1-octadec-7-enoyl-sn-glycerol 3-phosphate O-acyltransferase (n-C18:1) | 1-octadec-11-enoyl-sn-glycerol 3-phosphate + cis-octadec-11-enoyl-[acyl-carrier protein] (n-C18:1) -> acyl carrier protein + 1,2-dioctadec-11-enoyl-sn-glycerol 3-phosphate | cytosol | 2.3.1.51 | g.208292.CDS.1839 | -
CDP-diacylglycerol synthetase (n-C18:1) | CTP + H+ + 1,2-dioctadec-11-enoyl-sn-glycerol 3-phosphate -> CDP-1,2-dioctadec-11-enoylglycerol + Diphosphate | cytosol | 2.7.7.41 | g.208292.CDS.37 | -
Phosphatidylserine syntase (n-C18:1) | CDP-1,2-dioctadec-11-enoylglycerol + L-serine -> CMP + H+ + phosphatidylserine (dioctadec-11-enoyl, n-C18:1) | cytosol | 2.7.8.8 | g.208292.CDS.988 | -
Phosphatidylserine decarboxylase (n-C18:1) | H+ + phosphatidylserine (dioctadec-11-enoyl, n-C18:1) -> CO2 + phosphatidylethanolamine (dioctadec-11-enoyl, n-C18:1) | cytosol | 4.1.1.65 | g.208292.CDS.598 | -
glycerol-3-phosphate acyltransferase (C14:0) | Glycerol 3-phosphate + Myristoyl-ACP (n-C14:0ACP) -> 1-tetradecanoyl-sn-glycerol 3-phosphate + acyl carrier protein | cytosol | 2.3.1.15 | - | -
1-tetradecanoyl-sn-glycerol 3-phosphate O-acyltransferase (n-C14:0) | 1-tetradecanoyl-sn-glycerol 3-phosphate + Myristoyl-ACP (n-C14:0ACP) -> acyl carrier protein + 1,2-ditetradecanoyl-sn-glycerol 3-phosphate | cytosol | 2.3.1.51 | g.208292.CDS.1839 | -
Glycerol-3-Phosphate Dehydrogenase (NAD) | Glycerol 3-phosphate + NAD+ <-> Dihydroxyacetone phosphate + H+ + NADH | cytosol | 1.1.1.8, 1.1.1.94 | g.208292.CDS.1526 or g.208292.CDS.1526 | -
Alkaline Phosphatase | Dihydroxyacetone phosphate + H2O -> glycerone + phosphate | cytosol | 3.1.3, 3.1.3.1, 3.1.3.2 | g.208292.CDS.2102 | -
glycerol-3-phosphate dehydrogenase (NADP) | Glycerol 3-phosphate + NADP+ <-> Dihydroxyacetone phosphate + H+ + NADPH | cytosol | 1.1.1.94 | g.208292.CDS.1526 or g.208292.CDS.1526 | -
Phosphoethanolamine Cytidyltransferase | CTP + O-phosphonatoethanaminium(1-) + H+ -> CDP-ethanolamine(1-) + Diphosphate | cytosol | 2.7.7.14 | g.208292.CDS.622 | -

Genes: g.208292.CDS.673, g.208292.CDS.1839, g.208292.CDS.2102, g.208292.CDS.708, g.208292.CDS.531, g.208292.CDS.37, g.208292.CDS.1526, g.208292.CDS.622, g.208292.CDS.598, g.208292.CDS.988

Subsystem: Glycerophospholipid metabolism